Vitamin B6 metabolism in Salmonella enterica subsp enterica serovar Newport str Levine 15
Subsystem of AGORA2 Salmonella enterica subsp enterica serovar Newport str Levine 15, a genome-scale metabolic model of Salmonella enterica subsp enterica serovar Newport str Levine 15, version 2.01. It holds 14 reactions and 19 genes.

1. Erythrose 4-phosphate dehydrogenase (E4PD), EC 1.2.1.72
   D-Erythrose 4-phosphate + H2O + NAD+ ⇌ 4-Phospho-D-erythronate + 2 H+ + NADH  (cytosol)
   Genes: SEENLE15_RS13885 or (WP_000218338.1 or SEENLE15_RS04045)

2. Erythronate 4-phosphate (4per) dehydrogenase (PERD), EC 1.1.1.290
   4-Phospho-D-erythronate + NAD+ ⇌ H+ + NADH + 2-Oxo-3-hydroxy-4-phosphobutanoate  (cytosol)
   Genes: 930779.3.322_3.peg

3. O-Phospho-4-hydroxy-L-threonine:2-oxoglutarate aminotransferase (OHPBAT), EC 2.6.1.52
   L-glutamate + 2-Oxo-3-hydroxy-4-phosphobutanoate ⇌ 2-Oxoglutarate + O-Phospho-4-hydroxy-L-threonine  (cytosol)
   Genes: 930779.3.4773.peg

4. 4-Hydroxy-L-threonine synthase (4HTHRS), EC 4.2.3.1
   H2O + O-Phospho-4-hydroxy-L-threonine → 4-Hydroxy-L-threonine + phosphate  (cytosol)
   Genes: SEENLE15_RS20920 or WP_000781105.1

5. NAD-dependent threonine 4-phosphate dehydrogenase (PHTHRDH), EC 1.1.1.262
   NAD+ + O-Phospho-4-hydroxy-L-threonine ⇌ 2-Amino-3-oxo-4-phosphonooxybutyrate + H+ + NADH  (cytosol)
   Genes: 930779.3.613_6.peg

6. 4-hydroxythreonine-4-phosphate dehydrogenase (AMOPBHL), EC 1.1.1.262
   2-Amino-3-oxo-4-phosphonooxybutyrate + H+ → 3-Amino-2-oxopropyl phosphate + CO2  (cytosol)
   Genes: SEENLE15_RS20075 or SEENLE15_RS20470

7. pyridoxine 5-phosphate synthase (PDX5PSYN), EC 2.6.99.2
   3-Amino-2-oxopropyl phosphate + 1-deoxy-D-xylulose 5-phosphate → 2 H2O + H+ + Pyridoxine 5-phosphate + phosphate  (cytosol)
   Genes: 930779.3.4648.peg

8. Pyridoxine 5-Phosphate Oxidase (PDX5PO), EC 1.4.3.5
   O2 + Pyridoxine 5-phosphate → Hydrogen peroxide + Pyridoxal 5-phosphate  (cytosol)
   Genes: 930779.3.1010.peg

9. pyridoxine 5-phosphate oxidase (anaerboic (PDX5PO2), EC 1.4.3.5
   NAD+ + Pyridoxine 5-phosphate → H+ + NADH + Pyridoxal 5-phosphate  (cytosol)

10. 4-(phosphonooxy)threonine:NAD oxidoreductase (POTOR)
   NAD+ + O-Phospho-4-hydroxy-L-threonine ⇌ 3-Amino-2-oxopropyl phosphate + CO2 + NADH  (cytosol)
   Genes: SEENLE15_RS20075 or SEENLE15_RS20470

11. Pyridoxamine Kinase (PYDAMK), EC 2.7.1.35
   ATP + Pyridoxamine → ADP + H+ + Pyridoxamine 5-phosphate  (cytosol)
   Genes: (SEENLE15_RS13055 or SEENLE15_RS07420) or (SEENLE15_RS20925 or WP_000241685.1)

12. Pyridoxamine 5-Phosphate Oxidase (PYAM5POr), EC 1.4.3.5
   H2O + O2 + Pyridoxamine 5-phosphate → Hydrogen peroxide + Ammonium + Pyridoxal 5-phosphate  (cytosol)
   Genes: SEENLE15_RS13065

13. Pyridoxal Kinase (PYDXK), EC 2.7.1.35
   ATP + Pyridoxal → ADP + H+ + Pyridoxal 5-phosphate  (cytosol)
   Genes: 930779.3.1008_11.peg or 930779.3.4499_11.peg

14. Pyridoxine Kinase (PYDXNK), EC 2.7.1.35
   ATP + Pyridoxine → ADP + H+ + Pyridoxine 5-phosphate  (cytosol)
   Genes: (SEENLE15_RS07420 or SEENLE15_RS13055) or (SEENLE15_RS20925 or WP_000241685.1)

Genes: SEENLE15_RS20920, WP_000781105.1, SEENLE15_RS20075, SEENLE15_RS20470, SEENLE15_RS13885, WP_000218338.1, SEENLE15_RS04045, 930779.3.4773.peg, 930779.3.1010.peg, 930779.3.4648.peg, 930779.3.322_3.peg, 930779.3.613_6.peg, SEENLE15_RS13065, SEENLE15_RS13055, SEENLE15_RS07420, SEENLE15_RS20925, WP_000241685.1, 930779.3.1008_11.peg, 930779.3.4499_11.peg